# RNA degradation - Escherichia coli P12b
KEGG pathway elp03018
Organism: Escherichia coli P12b (Prokaryotes > Bacteria > Enterobacteria > Escherichia)
Projected from a reference pathway through KEGG orthologs, so not all of it need apply to this organism.
Class: Genetic Information Processing > Folding, sorting and degradation

The correct processing, quality control and turnover of cellular RNA molecules are critical to many aspects in the expression of genetic information. In eukaryotes, two major pathways of mRNA decay exist and both pathways are initiated by poly(A) shortening of the mRNA. In the 5' to 3' pathway, this is followed by decapping which then permits the 5' to 3' exonucleolytic degradation of transcripts. In the 3' to 5' pathway, the exosome, a large multisubunit complex, plays a key role. The exosome exists in archaeal cells, too. In bacteria, endoribonuclease E, a key enzyme involved in RNA decay and processing, organizes a protein complex called degradosome. RNase E or R interacts with the phosphate-dependent exoribonuclease polynucleotide phosphorylase, DEAD-box helicases, and additional factors in the RNA-degrading complex.

Genes
- ygdP (P12B_c2923): RNA pyrophosphohydrolase [K08311; EC 3.6.1.-]
- P12B_c2023: ribonuclease E [K08300; EC 3.1.26.12]
- rhlB (P12B_c3908): Superfamily II DNA and RNA helicase [K03732; EC 5.6.2.7]
- P12B_c2877: Enolase [K01689; EC 4.2.1.11]
- P12B_c3282: Polynucleotide phosphorylase/polyadenylase [K00962; EC 2.7.7.8]
- deaD (P12B_c3280): Cold-shock DEAD-box protein A [K05592; EC 5.6.2.7]
- recQ (P12B_c3946): ATP-dependent DNA helicase RecQ [K03654; EC 5.6.2.4]
- P12B_c3910: Transcription termination factor rho [K03628]
- pfkA (P12B_c4032): 6-phosphofructokinase isozyme 1 [K00850; EC 2.7.1.11]
- groE (P12B_c4241): 60 kDa chaperonin 1 [K04077; EC 5.6.1.7]
- P12B_c4268: RNA-binding protein Hfq [K03666]
- P12B_c2603: Polyphosphate kinase [K00937; EC 2.7.4.1]
- pcnB (P12B_c0130): Poly(A) polymerase [K00970; EC 2.7.7.19]
